A KEGG organism pathway
Organism: Pseudomonas sp. MRSN12121 (Prokaryotes > Bacteria > other Gammaproteobacteria > Pseudomonas)
Projected from a reference pathway through KEGG orthologs, so not all of it need apply to this organism.

## Reaction sequence 1
1) Pyruvate + Thiamin diphosphate => 2-(alpha-Hydroxyethyl)thiamine diphosphate. Pyruvate + Thiamin diphosphate <=> 2-(alpha-Hydroxyethyl)thiamine diphosphate + CO2 (R00014, EC 1.2.4.1). Catalysed by pyruvate dehydrogenase E1 component: aceE (TO66_02430).
2) 2-(alpha-Hydroxyethyl)thiamine diphosphate + Enzyme N6-(lipoyl)lysine <=> [Dihydrolipoyllysine-residue acetyltransferase] S-acetyldihydrolipoyllysine + Thiamin diphosphate (R03270, EC 1.2.4.1). Catalysed by pyruvate dehydrogenase E1 component: aceE.
3) [Dihydrolipoyllysine-residue acetyltransferase] S-acetyldihydrolipoyllysine => Acetyl-CoA + Enzyme N6-(dihydrolipoyl)lysine. Acetyl-CoA + Enzyme N6-(dihydrolipoyl)lysine <=> CoA + [Dihydrolipoyllysine-residue acetyltransferase] S-acetyldihydrolipoyllysine (R02569, EC 2.3.1.12). Catalysed by pyruvate dehydrogenase E2 component (dihydrolipoyllysine-residue acetyltransferase): TO66_02425.
* Alternative to steps 1-3: Pyruvate => Acetyl-CoA. Pyruvate + CoA + NAD+ <=> Acetyl-CoA + CO2 + NADH + H+ (R00209, EC 1.2.1.104). Catalysed by pyruvate dehydrogenase E1 component: aceE; dihydrolipoyl dehydrogenase: TO66_08560, TO66_12325, TO66_31455; pyruvate dehydrogenase E2 component (dihydrolipoyllysine-residue acetyltransferase): TO66_02425.
4) Enzyme N6-(dihydrolipoyl)lysine <=> Enzyme N6-(lipoyl)lysine. Enzyme N6-(dihydrolipoyl)lysine + NAD+ <=> Enzyme N6-(lipoyl)lysine + NADH + H+ (R07618, EC 1.8.1.4). Catalysed by dihydrolipoyl dehydrogenase: TO66_08560, TO66_12325, TO66_31455.

## Reaction sequence 2
1) Octanoyl-[acp] => [Lipoyl-carrier protein E2]-N6-octanoyl-L-lysine. Octanoyl-[acp] + Lipoyl-carrier protein E2 <=> [Lipoyl-carrier protein E2]-N6-octanoyl-L-lysine + Acyl-carrier protein (R12427, EC 2.3.1.181). Catalysed by lipoyl(octanoyl) transferase: TO66_27595.
2) [Lipoyl-carrier protein E2]-N6-octanoyl-L-lysine => Enzyme N6-(dihydrolipoyl)lysine. [Lipoyl-carrier protein E2]-N6-octanoyl-L-lysine + [Fe-S] cluster scaffold protein carrying a [4Fe-4S]2+ cluster + 2 S-Adenosyl-L-methionine + 2 Reduced [2Fe-2S] ferredoxin + 8 H+ <=> Enzyme N6-(dihydrolipoyl)lysine + [Fe-S] cluster scaffold protein + 2 Hydrogen sulfide + 4 Fe2+ + 2 L-Methionine + 2 5'-Deoxyadenosine + 2 Oxidized [2Fe-2S] ferredoxin (R12423, EC 2.8.1.8). Catalysed by lipoyl synthase: TO66_27590.
3) From the substrate of step 1: Octanoyl-[acp] => [Glycine cleavage system H]-N6-octanoyl-L-lysine. Octanoyl-[acp] + Glycine cleavage system H <=> [Glycine cleavage system H]-N6-octanoyl-L-lysine + Acyl-carrier protein (R12428, EC 2.3.1.181). Catalysed by lipoyl(octanoyl) transferase: TO66_27595.
4) [Glycine cleavage system H]-N6-octanoyl-L-lysine => Dihydrolipoylprotein. [Glycine cleavage system H]-N6-octanoyl-L-lysine + [Fe-S] cluster scaffold protein carrying a [4Fe-4S]2+ cluster + 2 S-Adenosyl-L-methionine + 2 Reduced [2Fe-2S] ferredoxin + 8 H+ <=> Dihydrolipoylprotein + [Fe-S] cluster scaffold protein + 2 Hydrogen sulfide + 4 Fe2+ + 2 L-Methionine + 2 5'-Deoxyadenosine + 2 Oxidized [2Fe-2S] ferredoxin (R12424, EC 2.8.1.8). Catalysed by lipoyl synthase: TO66_27590.

## Reaction sequence 3
1) Glycine + Lipoylprotein <=> [Protein]-S8-aminomethyldihydrolipoyllysine + CO2 (R03425, EC 1.4.4.2). Catalysed by glycine cleavage system P protein (glycine dehydrogenase): TO66_24185, TO66_30045.
2) [Protein]-S8-aminomethyldihydrolipoyllysine + Tetrahydrofolate <=> Dihydrolipoylprotein + 5,10-Methylenetetrahydrofolate + Ammonia (R04125, EC 2.1.2.10). Catalysed by glycine cleavage system T protein (aminomethyltransferase): gcvT (TO66_24195), TO66_30060.
3) Dihydrolipoylprotein <=> Lipoylprotein. Dihydrolipoylprotein + NAD+ <=> Lipoylprotein + NADH + H+ (R03815, EC 1.8.1.4). Catalysed by dihydrolipoyl dehydrogenase: TO66_08560, TO66_12325, TO66_31455.
4) From the substrate of step 2: Glycine + Tetrahydrofolate => Ammonia + 5,10-Methylenetetrahydrofolate. Glycine + Tetrahydrofolate + NAD+ <=> 5,10-Methylenetetrahydrofolate + Ammonia + CO2 + NADH + H+ (R01221, EC 1.4.1.27). Catalysed by glycine cleavage system P protein (glycine dehydrogenase): TO66_24185, TO66_30045; dihydrolipoyl dehydrogenase: TO66_08560, TO66_12325, TO66_31455; glycine cleavage system T protein (aminomethyltransferase): gcvT, TO66_30060; glycine cleavage system H protein: TO66_24180, TO66_30055.

## Further reactions
* Links Enzyme N6-(dihydrolipoyl)lysine + 2-Methylpropanoyl-CoA and [Dihydrolipoyllysine-residue (2-methylpropanoyl)transferase] S-(2-methylpropanoyl)dihydrolipoyllysine. 2-Methylpropanoyl-CoA + Enzyme N6-(dihydrolipoyl)lysine <=> CoA + [Dihydrolipoyllysine-residue (2-methylpropanoyl)transferase] S-(2-methylpropanoyl)dihydrolipoyllysine (R02662, EC 2.3.1.168). Catalysed by 2-oxoisovalerate dehydrogenase E2 component (dihydrolipoyl transacylase): TO66_04990, TO66_12330.
* Links Enzyme N6-(dihydrolipoyl)lysine + (S)-2-Methylbutanoyl-CoA and [Dihydrolipoyllysine-residue (2-methylpropanoyl)transferase] S-(2-methylbutanoyl)dihydrolipoyllysine. (S)-2-Methylbutanoyl-CoA + Enzyme N6-(dihydrolipoyl)lysine <=> CoA + [Dihydrolipoyllysine-residue (2-methylpropanoyl)transferase] S-(2-methylbutanoyl)dihydrolipoyllysine (R03174, EC 2.3.1.168). Catalysed by 2-oxoisovalerate dehydrogenase E2 component (dihydrolipoyl transacylase): TO66_04990, TO66_12330.
* Links Enzyme N6-(dihydrolipoyl)lysine + 3-Methylbutanoyl-CoA and [Dihydrolipoyllysine-residue (2-methylpropanoyl)transferase] S-(3-methylbutanoyl)dihydrolipoyllysine. 3-Methylbutanoyl-CoA + Enzyme N6-(dihydrolipoyl)lysine <=> CoA + [Dihydrolipoyllysine-residue (2-methylpropanoyl)transferase] S-(3-methylbutanoyl)dihydrolipoyllysine (R04097, EC 2.3.1.168). Catalysed by 2-oxoisovalerate dehydrogenase E2 component (dihydrolipoyl transacylase): TO66_04990, TO66_12330.
* 2-Oxoglutarate + Thiamin diphosphate => 3-Carboxy-1-hydroxypropyl-ThPP. 2-Oxoglutarate + Thiamin diphosphate <=> 3-Carboxy-1-hydroxypropyl-ThPP + CO2 (R00621, EC 1.2.4.2). Catalysed by 2-oxoglutarate dehydrogenase E1 component: TO66_08550.
* 3-Carboxy-1-hydroxypropyl-ThPP + Enzyme N6-(lipoyl)lysine <=> [Dihydrolipoyllysine-residue succinyltransferase] S-succinyldihydrolipoyllysine + Thiamin diphosphate (R03316, EC 1.2.4.2). Catalysed by 2-oxoglutarate dehydrogenase E1 component: TO66_08550.
* Links Thiamin diphosphate + 3-Methyl-2-oxobutanoic acid and 2-Methyl-1-hydroxypropyl-ThPP. 3-Methyl-2-oxobutanoic acid + Thiamin diphosphate <=> 2-Methyl-1-hydroxypropyl-ThPP + CO2 (R07599, EC 1.2.4.4). Catalysed by 2-oxoisovalerate dehydrogenase E1 component subunit alpha: TO66_04980, TO66_12340; 2-oxoisovalerate dehydrogenase E1 component subunit beta: TO66_04985, TO66_12335.
* Links 2-Methyl-1-hydroxypropyl-ThPP + Enzyme N6-(lipoyl)lysine and Thiamin diphosphate + [Dihydrolipoyllysine-residue (2-methylpropanoyl)transferase] S-(2-methylpropanoyl)dihydrolipoyllysine. 2-Methyl-1-hydroxypropyl-ThPP + Enzyme N6-(lipoyl)lysine <=> [Dihydrolipoyllysine-residue (2-methylpropanoyl)transferase] S-(2-methylpropanoyl)dihydrolipoyllysine + Thiamin diphosphate (R07600, EC 1.2.4.4). Catalysed by 2-oxoisovalerate dehydrogenase E1 component subunit alpha: TO66_04980, TO66_12340; 2-oxoisovalerate dehydrogenase E1 component subunit beta: TO66_04985, TO66_12335.
* Links Thiamin diphosphate + 4-Methyl-2-oxopentanoate and 3-Methyl-1-hydroxybutyl-ThPP. 4-Methyl-2-oxopentanoate + Thiamin diphosphate <=> 3-Methyl-1-hydroxybutyl-ThPP + CO2 (R07601, EC 1.2.4.4). Catalysed by 2-oxoisovalerate dehydrogenase E1 component subunit alpha: TO66_04980, TO66_12340; 2-oxoisovalerate dehydrogenase E1 component subunit beta: TO66_04985, TO66_12335.
* Links 3-Methyl-1-hydroxybutyl-ThPP + Enzyme N6-(lipoyl)lysine and Thiamin diphosphate + [Dihydrolipoyllysine-residue (2-methylpropanoyl)transferase] S-(3-methylbutanoyl)dihydrolipoyllysine. 3-Methyl-1-hydroxybutyl-ThPP + Enzyme N6-(lipoyl)lysine <=> [Dihydrolipoyllysine-residue (2-methylpropanoyl)transferase] S-(3-methylbutanoyl)dihydrolipoyllysine + Thiamin diphosphate (R07602, EC 1.2.4.4). Catalysed by 2-oxoisovalerate dehydrogenase E1 component subunit alpha: TO66_04980, TO66_12340; 2-oxoisovalerate dehydrogenase E1 component subunit beta: TO66_04985, TO66_12335.
* Links Thiamin diphosphate + (S)-3-Methyl-2-oxopentanoic acid and 2-Methyl-1-hydroxybutyl-ThPP. (S)-3-Methyl-2-oxopentanoic acid + Thiamin diphosphate <=> 2-Methyl-1-hydroxybutyl-ThPP + CO2 (R07603, EC 1.2.4.4). Catalysed by 2-oxoisovalerate dehydrogenase E1 component subunit alpha: TO66_04980, TO66_12340; 2-oxoisovalerate dehydrogenase E1 component subunit beta: TO66_04985, TO66_12335.
* Links 2-Methyl-1-hydroxybutyl-ThPP + Enzyme N6-(lipoyl)lysine and Thiamin diphosphate + [Dihydrolipoyllysine-residue (2-methylpropanoyl)transferase] S-(2-methylbutanoyl)dihydrolipoyllysine. 2-Methyl-1-hydroxybutyl-ThPP + Enzyme N6-(lipoyl)lysine <=> [Dihydrolipoyllysine-residue (2-methylpropanoyl)transferase] S-(2-methylbutanoyl)dihydrolipoyllysine + Thiamin diphosphate (R07604, EC 1.2.4.4). Catalysed by 2-oxoisovalerate dehydrogenase E1 component subunit alpha: TO66_04980, TO66_12340; 2-oxoisovalerate dehydrogenase E1 component subunit beta: TO66_04985, TO66_12335.
* [Dihydrolipoyllysine-residue succinyltransferase] S-glutaryldihydrolipoyllysine => Enzyme N6-(dihydrolipoyl)lysine + Glutaryl-CoA. Glutaryl-CoA + Enzyme N6-(dihydrolipoyl)lysine <=> CoA + [Dihydrolipoyllysine-residue succinyltransferase] S-glutaryldihydrolipoyllysine (R02571, EC 2.3.1.61). Catalysed by 2-oxoglutarate dehydrogenase E2 component (dihydrolipoamide succinyltransferase): TO66_08555.
* [Dihydrolipoyllysine-residue succinyltransferase] S-succinyldihydrolipoyllysine => Succinyl-CoA + Enzyme N6-(dihydrolipoyl)lysine. Succinyl-CoA + Enzyme N6-(dihydrolipoyl)lysine <=> CoA + [Dihydrolipoyllysine-residue succinyltransferase] S-succinyldihydrolipoyllysine (R02570, EC 2.3.1.61). Catalysed by 2-oxoglutarate dehydrogenase E2 component (dihydrolipoamide succinyltransferase): TO66_08555.

This pathway is Lipoic acid metabolism - Pseudomonas sp. MRSN12121.
KEGG pathway psem00785
Class: Metabolism > Metabolism of cofactors and vitamins

## Modules complete in this genome
* Glycine cleavage system (M00621)
* Pyruvate oxidation, pyruvate => acetyl-CoA (M00307)
* Lipoic acid biosynthesis, plants and bacteria, octanoyl-ACP => dihydrolipoyl-E2/H (M00881)
